459 (emmaatlls/git_repository_emma): Alternate Carbon and Nitrogen source, Nucleotide Metabolism
Organism: an organism or community that the file does not name
4 reactions and 3 genes.
The model file names no subsystems; reactions are grouped by the subsystem or pathway that their identifiers have in BiGG, VMH, KEGG or MetaCyc, so a group may be only a fragment of its pathway.

- 3-Ureidoisobutyrate + H2O + 2 H+ -> L-3-Amino-isobutanoate + CO2 + Ammonium in the cytosol. Beta ureidopropionase, encoded by FOINLA_06283.
- H2O + O2 + Urate -> 5-Hydroxyisourate + Hydrogen peroxide + H+ in the cytosol. Urate oxidase (EC 1.7.3.3), no gene assigned.
- 5-Hydroxyisourate + H2O <-> 5-Hydroxy-2-oxo-4-ureido-2,5-dihydro-1H-imidazole-5-carboxylate in the cytosol. Hydroxyisourate hydrolase (EC 3.5.2.17), encoded by FOINLA_05403.
- 5-Hydroxy-2-oxo-4-ureido-2,5-dihydro-1H-imidazole-5-carboxylate + H+ -> Allantoin + CO2 in the cytosol. 5-Hydroxy-2-oxo-4-ureido-2,5-dihydro-1H-imidazole-5-carboxylate decarboxylase, spontaneous, encoded by FOINLA_05406.